AGORA2 Staphylococcus aureus subsp aureus LCT SA112: Drug metabolism
Organism: Staphylococcus aureus subsp aureus LCT SA112
4 reactions and 3 genes.

1. 5-aminosalicylic acid acetylation (AC5ASAe)
   5-Aminosalicylic Acid (Mesalamine) [extracellular space] + Acetyl-CoA [cytosol] => N-Acetyl-5-Aminosalicylic Acid [extracellular space] + CoA [cytosol]
   Genes: 1163749.3.2087_49.peg

2. Glycerone Phosphate Phosphohydrolase (Fostamatinib) (ALKP_R788e)
   O2 [extracellular space] + R788 (Fostamatinib) [extracellular space] => CO2 [extracellular space] + H+ [cytosol] + phosphate [cytosol] + R406 [extracellular space]
   Genes: 1163749.3.2017.peg

3. Cytidine Deaminase (Gemcitabine) (DFDCYTDD)
   Gemcitabine + H2O + H+ => 2,2-Difluorodeoxyuridine + Ammonium  (cytosol)
   Genes: 1163749.3.1046.peg

4. 5-aminosalicylic acid acetylation (ISNZDAe)
   Acetyl-CoA [cytosol] + Isoniazid [extracellular space] <=> N-Acetylisoniazid [extracellular space] + CoA [cytosol]
   Genes: 1163749.3.2087_49.peg

Genes: 1163749.3.2087_49.peg, 1163749.3.2017.peg, 1163749.3.1046.peg